# Microbial metabolism in diverse environments - Caldivirga maquilingensis
KEGG pathway cma01120
Organism: Caldivirga maquilingensis (Prokaryotes > Archaea > Thermoproteota > Caldivirga)
Projected from a reference pathway through KEGG orthologs, so not all of it need apply to this organism.
Class: Pathway map

Methylcitrate cycle (module M00982, complete in this genome):
1. Oxaloacetate + Propanoyl-CoA <=> 2-Methylcitrate. 2-Methylcitrate + CoA <=> Propanoyl-CoA + Oxaloacetate + H2O (R00931, EC 2.3.3.5). Catalysed by 2-methylcitrate synthase: Cmaq_0306.
2. 2-Methylcitrate <=> 2-Methyl-trans-aconitate. Reaction R11263. No gene is listed for this step.
3. 2-Methyl-trans-aconitate <=> (Z)-But-2-ene-1,2,3-tricarboxylate. Reaction R11264. No gene is listed for this step.
Alternative to steps 2-3: 2-Methylcitrate <=> (Z)-But-2-ene-1,2,3-tricarboxylate. 2-Methylcitrate <=> (Z)-But-2-ene-1,2,3-tricarboxylate + H2O (R04424, EC 4.2.1.79). Catalysed by 2-methylcitrate dehydratase: Cmaq_0820.
4. (Z)-But-2-ene-1,2,3-tricarboxylate <=> (2S,3R)-3-Hydroxybutane-1,2,3-tricarboxylate. (2S,3R)-3-Hydroxybutane-1,2,3-tricarboxylate <=> (Z)-But-2-ene-1,2,3-tricarboxylate + H2O (R04425, EC 4.2.1.99). Catalysed by aconitate hydratase A / 2-methylisocitrate dehydratase: Cmaq_0626.
5. (2S,3R)-3-Hydroxybutane-1,2,3-tricarboxylate <=> Succinate. (2S,3R)-3-Hydroxybutane-1,2,3-tricarboxylate <=> Pyruvate + Succinate (R00409, EC 4.1.3.30). Catalysed by methylisocitrate lyase: Cmaq_0783.
6. Succinate <=> Fumarate. Quinone + Succinate <=> Hydroquinone + Fumarate (R02164, EC 1.3.5.1). Catalysed by succinate dehydrogenase flavoprotein subunit: Cmaq_1869; succinate dehydrogenase iron-sulfur subunit: Cmaq_1355; succinate dehydrogenase cytochrome b subunit: Cmaq_1356; succinate dehydrogenase membrane anchor subunit: Cmaq_1357.
7. Fumarate <=> (S)-Malate. (S)-Malate <=> Fumarate + H2O (R01082, EC 4.2.1.2). Catalysed by fumarate hydratase subunit alpha: Cmaq_1579; fumarate hydratase subunit beta: Cmaq_1616; fumarate hydratase, class II: Cmaq_0931.
8. (S)-Malate <=> Oxaloacetate. (S)-Malate + NAD+ <=> Oxaloacetate + NADH + H+ (R00342, EC 1.1.1.37). Catalysed by malate dehydrogenase: Cmaq_1675.

Pentose phosphate pathway, archaea, fructose-6P => ribose-5P (module M00580, complete in this genome):
1. D-Fructose 6-phosphate <=> D-arabino-Hex-3-ulose 6-phosphate. D-arabino-Hex-3-ulose 6-phosphate <=> D-Fructose 6-phosphate (R05339, EC 5.3.1.27). Catalysed by 6-phospho-3-hexuloisomerase: Cmaq_0308.
2. D-arabino-Hex-3-ulose 6-phosphate <=> D-Ribulose 5-phosphate. D-Ribulose 5-phosphate + Formaldehyde <=> D-arabino-Hex-3-ulose 6-phosphate (R05338, EC 4.1.2.43). Catalysed by 3-hexulose-6-phosphate synthase: Cmaq_1871.
3. D-Ribulose 5-phosphate <=> D-Ribose 5-phosphate. D-Ribose 5-phosphate <=> D-Ribulose 5-phosphate (R01056, EC 5.3.1.6). Catalysed by ribose 5-phosphate isomerase A: Cmaq_0742.

Reductive citrate cycle (Arnon-Buchanan cycle) (module M00173, partly present):
1. Acetyl-CoA <=> Pyruvate. 2 Reduced ferredoxin + Acetyl-CoA + CO2 + 2 H+ <=> 2 Oxidized ferredoxin + Pyruvate + CoA (R01196, EC 1.2.7.1, 1.2.7.11). Catalysed by pyruvate ferredoxin oxidoreductase alpha subunit: Cmaq_1712, Cmaq_1861; pyruvate ferredoxin oxidoreductase beta subunit: Cmaq_1713, Cmaq_1860; pyruvate ferredoxin oxidoreductase delta subunit: Cmaq_1711, Cmaq_1862; pyruvate ferredoxin oxidoreductase gamma subunit: Cmaq_1710, Cmaq_1863; 2-oxoglutarate/2-oxoacid ferredoxin oxidoreductase subunit alpha: Cmaq_1071; 2-oxoglutarate/2-oxoacid ferredoxin oxidoreductase subunit beta: Cmaq_0785, Cmaq_1072.
2. Pyruvate <=> Phosphoenolpyruvate. ATP + Pyruvate + Orthophosphate <=> AMP + Phosphoenolpyruvate + Diphosphate (R00206, EC 2.7.9.1). Catalysed by pyruvate, orthophosphate dikinase: Cmaq_0499.
3. Phosphoenolpyruvate <=> Oxaloacetate. Orthophosphate + Oxaloacetate <=> H2O + Phosphoenolpyruvate + CO2 (R00345, EC 4.1.1.31). Catalysed by phosphoenolpyruvate carboxylase: Cmaq_1916.
4. Oxaloacetate <=> (S)-Malate. Reaction R00342 (Cmaq_1675), as in step 8 of module M00982.
5. (S)-Malate <=> Fumarate. Reaction R01082 (Cmaq_1579, Cmaq_1616, Cmaq_0931), as in step 7 of module M00982.
6. Fumarate <=> Succinate. Reaction R02164 (Cmaq_1869, Cmaq_1355, Cmaq_1356, Cmaq_1357), as in step 6 of module M00982.
7. Succinate <=> Succinyl-CoA. ATP + Succinate + CoA <=> ADP + Orthophosphate + Succinyl-CoA (R00405, EC 6.2.1.5). Catalysed by succinyl-CoA synthetase alpha subunit: Cmaq_1221; succinyl-CoA synthetase beta subunit: Cmaq_1220.
8. Succinyl-CoA <=> 2-Oxoglutarate. 2 Reduced ferredoxin + Succinyl-CoA + CO2 + 2 H+ <=> 2 Oxidized ferredoxin + 2-Oxoglutarate + CoA (R01197, EC 1.2.7.11, 1.2.7.3). Catalysed by 2-oxoglutarate/2-oxoacid ferredoxin oxidoreductase subunit alpha: Cmaq_1071; 2-oxoglutarate/2-oxoacid ferredoxin oxidoreductase subunit beta: Cmaq_0785, Cmaq_1072.
9. 2-Oxoglutarate <=> Isocitrate. Isocitrate + NADP+ <=> 2-Oxoglutarate + CO2 + NADPH + H+ (R00267, EC 1.1.1.42). Catalysed by isocitrate dehydrogenase: Cmaq_1738.
10. Isocitrate <=> cis-Aconitate. Isocitrate <=> cis-Aconitate + H2O (R01900, EC 4.2.1.3). Catalysed by aconitate hydratase: Cmaq_0626.
11. cis-Aconitate <=> Citrate. Citrate <=> cis-Aconitate + H2O (R01325, EC 4.2.1.3). Catalysed by aconitate hydratase: Cmaq_0626.
12. Citrate <=> (3S)-Citryl-CoA. Reaction R01322. No gene is listed for this step.
13. (3S)-Citryl-CoA <=> Oxaloacetate + Acetyl-CoA. Reaction R00354. No gene is listed for this step.

Dicarboxylate-hydroxybutyrate cycle (module M00374, partly present):
1. Acetyl-CoA <=> Pyruvate. Reaction R01196 (Cmaq_1712, Cmaq_1861, Cmaq_1713, Cmaq_1860, Cmaq_1711, Cmaq_1862, Cmaq_1710, Cmaq_1863, Cmaq_1071, Cmaq_0785, Cmaq_1072), as in step 1 of module M00173.
2. Pyruvate <=> Phosphoenolpyruvate. Reaction R00199. No gene is listed for this step.
3. Phosphoenolpyruvate <=> Oxaloacetate. Reaction R00345 (Cmaq_1916), as in step 3 of module M00173.
4. Oxaloacetate <=> (S)-Malate. Reaction R00342 (Cmaq_1675), as in step 8 of module M00982.
5. (S)-Malate <=> Fumarate. Reaction R01082 (Cmaq_1579, Cmaq_1616, Cmaq_0931), as in step 7 of module M00982.
6. Fumarate <=> Succinate. Reaction R02164 (Cmaq_1869, Cmaq_1355, Cmaq_1356, Cmaq_1357), as in step 6 of module M00982.
7. Succinate <=> Succinyl-CoA. Reaction R00405 (Cmaq_1221, Cmaq_1220), as in step 7 of module M00173.
8. Succinyl-CoA <=> Succinate semialdehyde. Succinyl-CoA + NADPH + H+ <=> Succinate semialdehyde + NADP+ + CoA (R09280, EC 1.2.1.76). Catalysed by succinyl-CoA reductase: Cmaq_0073.
9. Succinate semialdehyde <=> 4-Hydroxybutanoic acid. Reaction R09281. No gene is listed for this step.
10. 4-Hydroxybutanoic acid <=> 4-Hydroxybutyryl-CoA. Reaction R09279. No gene is listed for this step.
11. 4-Hydroxybutyryl-CoA <=> Crotonoyl-CoA. Reaction R10782. No gene is listed for this step.
12. Crotonoyl-CoA <=> (S)-3-Hydroxybutanoyl-CoA. (S)-3-Hydroxybutanoyl-CoA <=> Crotonoyl-CoA + H2O (R03026, EC 4.2.1.17). Catalysed by enoyl-CoA hydratase / 3-hydroxyacyl-CoA dehydrogenase: Cmaq_0337.
13. (S)-3-Hydroxybutanoyl-CoA <=> Acetoacetyl-CoA. (S)-3-Hydroxybutanoyl-CoA + NAD+ <=> Acetoacetyl-CoA + NADH + H+ (R01975, EC 1.1.1.35). Catalysed by enoyl-CoA hydratase / 3-hydroxyacyl-CoA dehydrogenase: Cmaq_0337.
14. Acetoacetyl-CoA <=> Acetyl-CoA. 2 Acetyl-CoA <=> CoA + Acetoacetyl-CoA (R00238, EC 2.3.1.9). Catalysed by acetyl-CoA C-acetyltransferase: Cmaq_1242, Cmaq_1941.

Formaldehyde assimilation, serine pathway (module M00346, partly present):
1. Glycine <=> L-Serine. 5,10-Methylenetetrahydrofolate + Glycine + H2O <=> Tetrahydrofolate + L-Serine (R00945, EC 2.1.2.1). Catalysed by glycine hydroxymethyltransferase: Cmaq_0346.
2. L-Serine <=> Hydroxypyruvate. Reaction R00588. No gene is listed for this step.
3. Hydroxypyruvate <=> D-Glycerate. D-Glycerate + NAD+ <=> Hydroxypyruvate + NADH + H+ (R01388, EC 1.1.1.26). Catalysed by glyoxylate reductase: Cmaq_0846.
4. D-Glycerate <=> 2-Phospho-D-glycerate. D-Glycerate + ATP <=> 2-Phospho-D-glycerate + ADP (R08572, EC 2.7.1.165). Catalysed by glycerate 2-kinase: Cmaq_0816.
5. 2-Phospho-D-glycerate <=> Phosphoenolpyruvate. 2-Phospho-D-glycerate <=> Phosphoenolpyruvate + H2O (R00658, EC 4.2.1.11). Catalysed by enolase 1/2/3: Cmaq_0197.
6. Phosphoenolpyruvate <=> Oxaloacetate. Reaction R00345 (Cmaq_1916), as in step 3 of module M00173.
7. Oxaloacetate <=> (S)-Malate. Reaction R00342 (Cmaq_1675), as in step 8 of module M00982.
8. (S)-Malate <=> L-Malyl-CoA. Reaction R01256. No gene is listed for this step.
9. L-Malyl-CoA <=> Glyoxylate. Reaction R00473. No gene is listed for this step.
10. Glyoxylate <=> Glycine. Reaction R00588. No gene is listed for this step.

Semi-phosphorylative Entner-Doudoroff pathway, gluconate => glycerate-3P (module M00308, partly present):
1. D-Gluconic acid <=> 2-Dehydro-3-deoxy-D-gluconate. D-Gluconic acid <=> 2-Dehydro-3-deoxy-D-gluconate + H2O (R01538, EC 4.2.1.140). Catalysed by gluconate/galactonate dehydratase: Cmaq_0074, Cmaq_0154.
2. 2-Dehydro-3-deoxy-D-gluconate <=> 2-Dehydro-3-deoxy-6-phospho-D-gluconate. ATP + 2-Dehydro-3-deoxy-D-gluconate <=> ADP + 2-Dehydro-3-deoxy-6-phospho-D-gluconate (R01541, EC 2.7.1.178). Catalysed by 2-dehydro-3-deoxyglucono/galactono-kinase: Cmaq_0369.
3. 2-Dehydro-3-deoxy-6-phospho-D-gluconate <=> D-Glyceraldehyde 3-phosphate + Pyruvate. Reaction R05605. No gene is listed for this step.
4. D-Glyceraldehyde 3-phosphate <=> 3-Phospho-D-glyceroyl phosphate. D-Glyceraldehyde 3-phosphate + Orthophosphate + NAD+ <=> 3-Phospho-D-glyceroyl phosphate + NADH + H+ (R01061, EC 1.2.1.59). Catalysed by glyceraldehyde-3-phosphate dehydrogenase (NAD(P)+) (phosphorylating): Cmaq_1790. Alternatively: D-Glyceraldehyde 3-phosphate + Orthophosphate + NADP+ <=> 3-Phospho-D-glyceroyl phosphate + NADPH + H+ (R01063, EC 1.2.1.59). Catalysed by glyceraldehyde-3-phosphate dehydrogenase (NAD(P)+) (phosphorylating): Cmaq_1790.
5. 3-Phospho-D-glyceroyl phosphate <=> 3-Phospho-D-glycerate. ATP + 3-Phospho-D-glycerate <=> ADP + 3-Phospho-D-glyceroyl phosphate (R01512, EC 2.7.2.3). Catalysed by phosphoglycerate kinase: Cmaq_1789.

Formaldehyde assimilation, ribulose monophosphate pathway (module M00345, partly present):
1. D-Ribulose 5-phosphate + Formaldehyde <=> D-arabino-Hex-3-ulose 6-phosphate. Reaction R05338 (Cmaq_1871), as in step 2 of module M00580.
2. D-arabino-Hex-3-ulose 6-phosphate <=> D-Fructose 6-phosphate. Reaction R05339 (Cmaq_0308), as in step 1 of module M00580.
3. D-Fructose 6-phosphate <=> D-Fructose 1,6-bisphosphate. ATP + D-Fructose 6-phosphate <=> ADP + D-Fructose 1,6-bisphosphate (R00756, EC 2.7.1.11). Catalysed by ATP-dependent phosphofructokinase / diphosphate-dependent phosphofructokinase: Cmaq_0642, Cmaq_1260.
4. D-Fructose 1,6-bisphosphate <=> D-Glyceraldehyde 3-phosphate. D-Fructose 1,6-bisphosphate <=> Glycerone phosphate + D-Glyceraldehyde 3-phosphate (R01068, EC 4.1.2.13). Catalysed by fructose 1,6-bisphosphate aldolase/phosphatase: Cmaq_1151; fructose-bisphosphate aldolase, class I: Cmaq_1259.

Dissimilatory sulfate reduction, sulfate => H2S (module M00596, partly present):
1. Sulfate <=> Adenylyl sulfate. ATP + Sulfate <=> Diphosphate + Adenylyl sulfate (R00529, EC 2.7.7.4). Catalysed by sulfate adenylyltransferase: Cmaq_0274.
2. Adenylyl sulfate <=> Sulfite. AMP + Sulfite + FAD <=> Adenylyl sulfate + FADH2 (R08553, EC 1.8.99.2). Catalysed by adenylylsulfate reductase, subunit A: Cmaq_0273; adenylylsulfate reductase, subunit B: Cmaq_0272.
3. Sulfite <=> Protein-trisulfide. Protein-trisulfide + NAD+ + 3 H2O <=> Protein dithiol + Sulfite + NADH + H+ (R00861, EC 1.8.1.22). Catalysed by dissimilatory sulfite reductase alpha subunit: Cmaq_0853; dissimilatory sulfite reductase beta subunit: Cmaq_0854.
4. Protein-trisulfide <=> Hydrogen sulfide. Hydrogen sulfide + Protein dithiol + 2 p-Benzoquinone <=> Protein-trisulfide + 2 Hydroquinone (R13227, EC 1.8.5.10). Catalysed by [DsrC]-trisulfide reductase subunit M: Cmaq_0852; [DsrC]-trisulfide reductase subunit K: Cmaq_0851.

Non-phosphorylative Entner-Doudoroff pathway, gluconate/galactonate => glycerate (module M00309, partly present):
1. D-Gluconic acid <=> 2-Dehydro-3-deoxy-D-gluconate. Reaction R01538 (Cmaq_0074, Cmaq_0154), as in step 1 of module M00308.
2. 2-Dehydro-3-deoxy-D-gluconate <=> D-Glyceraldehyde + Pyruvate. Reaction R08570. No gene is listed for this step.
3. New starting compound: D-Galactonate <=> 2-Dehydro-3-deoxy-D-galactonate. D-Galactonate <=> 2-Dehydro-3-deoxy-D-galactonate + H2O (R03033, EC 4.2.1.140). Catalysed by gluconate/galactonate dehydratase: Cmaq_0074, Cmaq_0154.
4. 2-Dehydro-3-deoxy-D-galactonate <=> D-Glyceraldehyde + Pyruvate. Reaction R10616. No gene is listed for this step.
5. D-Glyceraldehyde <=> D-Glycerate. D-Glyceraldehyde + H2O + Oxidized ferredoxin <=> D-Glycerate + H+ + Reduced ferredoxin (R08571, EC 1.2.7.5). Catalysed by aldehyde:ferredoxin oxidoreductase: Cmaq_0005, Cmaq_0260, Cmaq_0338, Cmaq_0710, Cmaq_1137, Cmaq_1809.

Pentose phosphate pathway, non-oxidative phase, fructose-6P => ribose-5P (module M00007, partly present):
1. D-Fructose 6-phosphate + D-Glyceraldehyde 3-phosphate <=> D-Erythrose 4-phosphate + D-Xylulose 5-phosphate (R01067, EC 2.2.1.1). Catalysed by transketolase: Cmaq_0809.
2. D-Erythrose 4-phosphate + D-Fructose 6-phosphate <=> Sedoheptulose 7-phosphate + D-Glyceraldehyde 3-phosphate. Reaction R08575. No gene is listed for this step.
3. Sedoheptulose 7-phosphate + D-Glyceraldehyde 3-phosphate <=> D-Ribose 5-phosphate + D-Xylulose 5-phosphate (R01641, EC 2.2.1.1). Catalysed by transketolase: Cmaq_0809.
4. D-Xylulose 5-phosphate <=> D-Ribulose 5-phosphate. Reaction R01529. No gene is listed for this step.
5. D-Ribulose 5-phosphate <=> D-Ribose 5-phosphate. Reaction R01056 (Cmaq_0742), as in step 3 of module M00580.

Further reactions:
Propenoyl-CoA <=> Propanoyl-CoA. Propanoyl-CoA + NADP+ <=> Propenoyl-CoA + NADPH + H+ (R00919, EC 1.3.1.84). Catalysed by acryloyl-coenzyme A reductase: Cmaq_1615.
Oxaloacetate + Acetyl-CoA <=> Citrate. Citrate + CoA <=> Acetyl-CoA + H2O + Oxaloacetate (R00351, EC 2.3.3.1, 2.3.3.3, 2.3.3.5). Catalysed by citrate synthase: Cmaq_0306; citrate (Re)-synthase: Cmaq_1917.
Isocitrate <=> Oxalosuccinate. Isocitrate + NADP+ <=> Oxalosuccinate + NADPH + H+ (R01899, EC 1.1.1.42). Catalysed by isocitrate dehydrogenase: Cmaq_1738.
Oxalosuccinate <=> 2-Oxoglutarate. Oxalosuccinate <=> 2-Oxoglutarate + CO2 (R00268, EC 1.1.1.42). Catalysed by isocitrate dehydrogenase: Cmaq_1738.
2-Oxoglutarate <=> L-Glutamate. L-Glutamate + NADP+ + H2O <=> 2-Oxoglutarate + Ammonia + NADPH + H+ (R00248, EC 1.4.1.13, 1.4.1.3). Catalysed by glutamate dehydrogenase (NAD(P)+): Cmaq_0204; glutamate synthase (NADPH) small chain: Cmaq_0612.
D-Glyceraldehyde 3-phosphate <=> Glycerone phosphate (R01015, EC 5.3.1.1). Catalysed by triosephosphate isomerase (TIM): Cmaq_0703.
D-Fructose 1,6-bisphosphate <=> D-Fructose 6-phosphate. D-Fructose 1,6-bisphosphate + H2O <=> D-Fructose 6-phosphate + Orthophosphate (R00762, EC 3.1.3.11). Catalysed by fructose 1,6-bisphosphate aldolase/phosphatase: Cmaq_1151.
D-Erythrose 4-phosphate + Glycerone phosphate <=> Sedoheptulose 1,7-bisphosphate. Sedoheptulose 1,7-bisphosphate <=> Glycerone phosphate + D-Erythrose 4-phosphate (R01829, EC 4.1.2.13). Catalysed by fructose-bisphosphate aldolase, class I: Cmaq_1259.
D-Fructose 6-phosphate <=> alpha-D-Glucose 6-phosphate. alpha-D-Glucose 6-phosphate <=> D-Fructose 6-phosphate (R13199, EC 5.3.1.9). Catalysed by glucose/mannose-6-phosphate isomerase: Cmaq_1967.
alpha-D-Glucose 6-phosphate <=> beta-D-Glucose 6-phosphate (R02739, EC 5.3.1.9). Catalysed by glucose/mannose-6-phosphate isomerase: Cmaq_1967.
Acetate <=> Acetyl-CoA. ATP + Acetate + CoA <=> AMP + Diphosphate + Acetyl-CoA (R00235, EC 6.2.1.1). Catalysed by acetyl-CoA synthetase: Cmaq_0256.
Maleic acid <=> Fumarate (R01087, EC 5.2.1.1). Catalysed by maleate isomerase: Cmaq_1394.
(2R)-3-Sulfolactate <=> 3-Sulfopyruvate. (2R)-3-Sulfolactate + NAD+ <=> 3-Sulfopyruvate + NADH + H+ (R07136, EC 1.1.1.37). Catalysed by malate dehydrogenase: Cmaq_1675.
L-Aspartate <=> 4-Phospho-L-aspartate. ATP + L-Aspartate <=> ADP + 4-Phospho-L-aspartate (R00480, EC 2.7.2.4). Catalysed by aspartate kinase: Cmaq_0009.
4-Phospho-L-aspartate <=> L-Aspartate 4-semialdehyde. L-Aspartate 4-semialdehyde + Orthophosphate + NADP+ <=> 4-Phospho-L-aspartate + NADPH + H+ (R02291, EC 1.2.1.11). Catalysed by aspartate-semialdehyde dehydrogenase: Cmaq_0008.
L-Xylulose 5-phosphate <=> L-Ribulose 5-phosphate. L-Ribulose 5-phosphate <=> L-Xylulose 5-phosphate (R03244, EC 5.1.3.22). Catalysed by L-ribulose-5-phosphate 3-epimerase: Cmaq_1496.
D-Altronate <=> 2-Dehydro-3-deoxy-D-gluconate. D-Altronate <=> 2-Dehydro-3-deoxy-D-gluconate + H2O (R01540, EC 4.2.1.7). Catalysed by altronate dehydratase small subunit: Cmaq_0208; altronate dehydratase large subunit: Cmaq_0207.
Sulfite <=> Hydrogen sulfide. Hydrogen sulfide + 6 Oxidized ferredoxin + 3 H2O <=> Sulfite + 6 Reduced ferredoxin + 6 H+ (R00859, EC 1.8.7.1). Catalysed by sulfite reductase (ferredoxin): Cmaq_0290.
Nitric oxide <=> Nitrous oxide. 2 Nitric oxide + 2 Ferrocytochrome c + 2 H+ <=> Nitrous oxide + 2 Ferricytochrome c + H2O (R00294, EC 1.7.2.5). Catalysed by nitric oxide reductase subunit B: Cmaq_0286.
Acetate <=> Acetyl-CoA. ATP + Acetate + CoA <=> ADP + Acetyl-CoA + Orthophosphate (R00229, EC 6.2.1.13). Catalysed by acetate---CoA ligase (ADP-forming) subunit alpha: Cmaq_1093; acetate---CoA ligase (ADP-forming) subunit beta: Cmaq_1092.
Glycolate <=> Glyoxylate. Glycolate + Oxygen <=> Glyoxylate + Hydrogen peroxide (R00475, EC 1.1.3.15). Catalysed by glycolate dehydrogenase FAD-linked subunit: Cmaq_0269.
Glycolate <=> Glyoxylate. Glycolate + Acceptor <=> Glyoxylate + Reduced acceptor (R00476, EC 1.1.99.14). Catalysed by glycolate dehydrogenase FAD-linked subunit: Cmaq_0269.
Glycolate <=> Glyoxylate. Glycolate + NAD+ <=> Glyoxylate + NADH + H+ (R00717, EC 1.1.1.26). Catalysed by glyoxylate reductase: Cmaq_0846.
Pyruvate <=> Phosphoenolpyruvate. ATP + Pyruvate <=> ADP + Phosphoenolpyruvate (R00200, EC 2.7.1.40). Catalysed by pyruvate kinase: Cmaq_0580.
Pyruvate <=> Acetyl-CoA. Pyruvate + CoA + NAD+ <=> Acetyl-CoA + CO2 + NADH + H+ (R00209, EC 1.2.1.104). Catalysed by dihydrolipoyl dehydrogenase: Cmaq_0249.
Oxaloacetate <=> Phosphoenolpyruvate. GTP + Oxaloacetate <=> GDP + Phosphoenolpyruvate + CO2 (R00431, EC 4.1.1.32). Catalysed by phosphoenolpyruvate carboxykinase (GTP): Cmaq_0716.
Oxaloacetate <=> Phosphoenolpyruvate. ITP + Oxaloacetate <=> IDP + Phosphoenolpyruvate + CO2 (R00726, EC 4.1.1.32). Catalysed by phosphoenolpyruvate carboxykinase (GTP): Cmaq_0716.
L-Glutamate <=> L-Glutamine. 2 L-Glutamate + NADP+ <=> L-Glutamine + 2-Oxoglutarate + NADPH + H+ (R00114, EC 1.4.1.13). Catalysed by glutamate synthase (NADPH) small chain: Cmaq_0612.
L-Glutamate <=> 2-Oxoglutarate. L-Glutamate + NAD+ + H2O <=> 2-Oxoglutarate + Ammonia + NADH + H+ (R00243, EC 1.4.1.3). Catalysed by glutamate dehydrogenase (NAD(P)+): Cmaq_0204.
2-Oxoglutarate <=> Succinyl-CoA. 2-Oxoglutarate + CoA + NAD+ <=> Succinyl-CoA + CO2 + NADH + H+ (R08549, EC 1.2.1.105). Catalysed by dihydrolipoyl dehydrogenase: Cmaq_0249.
4-Aminobutanoate <=> Succinate semialdehyde. 4-Aminobutanoate + 2-Oxoglutarate <=> Succinate semialdehyde + L-Glutamate (R01648, EC 2.6.1.19). Catalysed by 4-aminobutyrate aminotransferase: Cmaq_0687.
L-Glutamate <=> L-Glutamyl-tRNA(Glu). tRNA(Glu) + L-Glutamate + ATP <=> L-Glutamyl-tRNA(Glu) + Diphosphate + AMP (R05578, EC 6.1.1.17). Catalysed by glutamyl-tRNA synthetase: Cmaq_1533.
L-Glutamyl-tRNA(Glu) <=> (S)-4-Amino-5-oxopentanoate. L-Glutamyl-tRNA(Glu) + NADPH + H+ <=> (S)-4-Amino-5-oxopentanoate + tRNA(Glu) + NADP+ (R04109, EC 1.2.1.70). Catalysed by glutamyl-tRNA reductase: Cmaq_1730.
(S)-4-Amino-5-oxopentanoate <=> 5-Aminolevulinate. 5-Aminolevulinate <=> (S)-4-Amino-5-oxopentanoate (R02272, EC 5.4.3.8). Catalysed by glutamate-1-semialdehyde 2,1-aminomutase: Cmaq_0284, Cmaq_1413.
5-Aminolevulinate <=> Porphobilinogen. 2 5-Aminolevulinate <=> Porphobilinogen + 2 H2O (R00036, EC 4.2.1.24). Catalysed by porphobilinogen synthase: Cmaq_1740.
Porphobilinogen <=> Hydroxymethylbilane. 4 Porphobilinogen + H2O <=> Hydroxymethylbilane + 4 Ammonia (R00084, EC 2.5.1.61). Catalysed by hydroxymethylbilane synthase: Cmaq_1121.
Hydroxymethylbilane <=> Uroporphyrinogen III. Hydroxymethylbilane <=> Uroporphyrinogen III + H2O (R03165, EC 4.2.1.75). Catalysed by uroporphyrinogen-III synthase: Cmaq_1901.
Uroporphyrinogen III <=> Precorrin 2. 2 S-Adenosyl-L-methionine + Uroporphyrinogen III <=> 2 S-Adenosyl-L-homocysteine + Precorrin 2 (R03194, EC 2.1.1.107). Catalysed by uroporphyrin-III C-methyltransferase: Cmaq_1227, Cmaq_1313.
3-Phospho-D-glycerate <=> 3-Phosphonooxypyruvate. 3-Phospho-D-glycerate + NAD+ <=> 3-Phosphonooxypyruvate + NADH + H+ (R01513, EC 1.1.1.95). Catalysed by D-3-phosphoglycerate dehydrogenase / 2-oxoglutarate reductase: Cmaq_0792.
D-Glyceraldehyde 3-phosphate <=> 3-Phospho-D-glycerate. D-Glyceraldehyde 3-phosphate + NADP+ + H2O <=> 3-Phospho-D-glycerate + NADPH + H+ (R01058, EC 1.2.1.90). Catalysed by glyceraldehyde-3-phosphate dehydrogenase [NAD(P)+]: Cmaq_0979.
D-Glyceraldehyde 3-phosphate <=> 3-Phospho-D-glycerate. D-Glyceraldehyde 3-phosphate + H2O + 2 Oxidized ferredoxin <=> 3-Phospho-D-glycerate + 2 H+ + 2 Reduced ferredoxin (R07159, EC 1.2.7.6). Catalysed by glyceraldehyde-3-phosphate dehydrogenase (ferredoxin): Cmaq_0263.
D-Glyceraldehyde 3-phosphate <=> 3-Phospho-D-glycerate. D-Glyceraldehyde 3-phosphate + NAD+ + H2O <=> 3-Phospho-D-glycerate + NADH + H+ (R10860, EC 1.2.1.90). Catalysed by glyceraldehyde-3-phosphate dehydrogenase [NAD(P)+]: Cmaq_0979.
D-Fructose 6-phosphate <=> D-Fructose 1,6-bisphosphate. Diphosphate + D-Fructose 6-phosphate <=> Orthophosphate + D-Fructose 1,6-bisphosphate (R00764, EC 2.7.1.90). Catalysed by ATP-dependent phosphofructokinase / diphosphate-dependent phosphofructokinase: Cmaq_0642, Cmaq_1260.
D-Ribose 5-phosphate <=> 5-Phospho-alpha-D-ribose 1-diphosphate. ATP + D-Ribose 5-phosphate <=> AMP + 5-Phospho-alpha-D-ribose 1-diphosphate (R01049, EC 2.7.6.1). Catalysed by ribose-phosphate pyrophosphokinase: Cmaq_0488.
L-Serine <=> 5,10-Methylenetetrahydromethanopterin. L-Serine + 5,6,7,8-Tetrahydromethanopterin <=> 5,10-Methylenetetrahydromethanopterin + Glycine + H2O (R09099, EC 2.1.2.1). Catalysed by glycine hydroxymethyltransferase: Cmaq_0346.
2-Phospho-D-glycerate <=> 3-Phospho-D-glycerate (R01518, EC 5.4.2.11, 5.4.2.12). Catalysed by 2,3-bisphosphoglycerate-dependent phosphoglycerate mutase: Cmaq_0729; 2,3-bisphosphoglycerate-independent phosphoglycerate mutase: Cmaq_0340.
alpha-D-Glucose 6-phosphate <=> beta-D-Fructose 6-phosphate (R02740, EC 5.3.1.9). Catalysed by glucose/mannose-6-phosphate isomerase: Cmaq_1967.
4-Hydroxybenzoate <=> Phenol. 4-Hydroxybenzoate <=> Phenol + CO2 (R01238, EC 4.1.1.61). Catalysed by flavin prenyltransferase: Cmaq_0743.
Methylamine <=> N-Methyl-L-glutamate. Methylamine + L-Glutamate <=> Ammonia + N-Methyl-L-glutamate (R01586, EC 2.1.1.21). Catalysed by methylamine---glutamate N-methyltransferase subunit C: Cmaq_0063.
Ammonia <=> L-Glutamine. ATP + L-Glutamate + Ammonia <=> ADP + Orthophosphate + L-Glutamine (R00253, EC 6.3.1.2). Catalysed by glutamine synthetase: Cmaq_1766.
O-Succinyl-L-homoserine + Hydrogen sulfide <=> L-Homocysteine + Succinate (R01288, EC 2.5.1.48). Catalysed by cystathionine gamma-synthase: Cmaq_1364.
Hydrogen sulfide <=> Polysulfide. n Hydrogen sulfide + n Quinone <=> Polysulfide + n Hydroquinone (R10152, EC 1.8.5.4). Catalysed by sulfide:quinone oxidoreductase: Cmaq_0486, Cmaq_0782.
Hydrogen sulfide <=> Sulfur. Hydrogen sulfide + NAD+ <=> Sulfur + NADH + H+ (R10419, EC 1.8.1.18). Catalysed by CoA-dependent NAD(P)H sulfur oxidoreductase: Cmaq_1123, Cmaq_1604.
Hydrogen sulfide <=> Sulfur. Hydrogen sulfide + NADP+ <=> Sulfur + NADPH + H+ (R10438, EC 1.8.1.18). Catalysed by CoA-dependent NAD(P)H sulfur oxidoreductase: Cmaq_1123, Cmaq_1604.
Thiosulfate <=> Sulfite. Thiosulfate + Cyanide ion <=> Sulfite + Thiocyanate (R01931, EC 2.8.1.1). Catalysed by thiosulfate/3-mercaptopyruvate sulfurtransferase: Cmaq_0587, Cmaq_0591.
Carbamoyl phosphate <=> Ammonia + CO2. ATP + Ammonia + HCO3- <=> ADP + Carbamoyl phosphate + H2O (R00150, EC 2.7.2.2). Catalysed by carbamate kinase: Cmaq_1838.
Trithionate <=> HSO3-. Trithionate + HO- + NAD+ + 2 H2O <=> 3 HSO3- + NADH + H+ (R00295, EC 1.8.1.22). Catalysed by dissimilatory sulfite reductase alpha subunit: Cmaq_0853; dissimilatory sulfite reductase beta subunit: Cmaq_0854.
Ethanol <=> Acetaldehyde. Ethanol + NAD+ <=> Acetaldehyde + NADH + H+ (R00754, EC 1.1.1.1). Catalysed by alcohol dehydrogenase, propanol-preferring: Cmaq_0914, Cmaq_1719.
D-Fructose 1-phosphate <=> Glycerone phosphate. D-Fructose 1-phosphate <=> Glycerone phosphate + D-Glyceraldehyde (R02568, EC 4.1.2.13). Catalysed by fructose 1,6-bisphosphate aldolase/phosphatase: Cmaq_1151; fructose-bisphosphate aldolase, class I: Cmaq_1259.
alpha-D-Glucose <=> beta-D-Glucose (R01602, EC 5.1.3.3). Catalysed by aldose 1-epimerase: Cmaq_1127.
beta-D-Glucose <=> beta-D-Glucose 6-phosphate. ATP + beta-D-Glucose <=> ADP + beta-D-Glucose 6-phosphate (R01600, EC 2.7.1.2). Catalysed by glucokinase: Cmaq_0078, Cmaq_0314.
alpha-D-Glucose <=> alpha-D-Glucose 6-phosphate. ATP + alpha-D-Glucose <=> ADP + alpha-D-Glucose 6-phosphate (R01786, EC 2.7.1.2). Catalysed by glucokinase: Cmaq_0078, Cmaq_0314.
D-Glucose 1-phosphate <=> alpha-D-Glucose 6-phosphate (R00959, EC 5.4.2.2). Catalysed by phosphomannomutase / phosphoglucomutase: Cmaq_1688.
2,4,6/3,5-Pentahydroxycyclohexanone <=> 3D-3,5/4-Trihydroxycyclohexane-1,2-dione. 2,4,6/3,5-Pentahydroxycyclohexanone <=> 3D-3,5/4-Trihydroxycyclohexane-1,2-dione + H2O (R02782, EC 4.2.1.44). Catalysed by inosose dehydratase: Cmaq_1498.
5-Deoxy-D-glucuronate <=> 2-Deoxy-5-keto-D-gluconic acid (R08503, EC 5.3.1.30). Catalysed by 5-deoxy-glucuronate isomerase: Cmaq_1777.
Benzoyl phosphate <=> Benzoate. Benzoyl phosphate + H2O <=> Benzoate + Orthophosphate (R01421, EC 3.6.1.7). Catalysed by acylphosphatase: Cmaq_1977.
L-Homoserine <=> O-Phospho-L-homoserine. ATP + L-Homoserine <=> ADP + O-Phospho-L-homoserine (R01771, EC 2.7.1.39). Catalysed by homoserine kinase: Cmaq_0261.
O-Phospho-L-homoserine <=> L-Threonine. O-Phospho-L-homoserine + H2O <=> L-Threonine + Orthophosphate (R01466, EC 4.2.3.1). Catalysed by threonine synthase: Cmaq_0358, Cmaq_1074, Cmaq_1771.
L-Homoserine <=> L-Aspartate 4-semialdehyde. L-Homoserine + NAD+ <=> L-Aspartate 4-semialdehyde + NADH + H+ (R01773, EC 1.1.1.3). Catalysed by homoserine dehydrogenase: Cmaq_0731.
L-Homoserine <=> L-Aspartate 4-semialdehyde. L-Homoserine + NADP+ <=> L-Aspartate 4-semialdehyde + NADPH + H+ (R01775, EC 1.1.1.3). Catalysed by homoserine dehydrogenase: Cmaq_0731.
L-Rhamnulose <=> L-Rhamnulose 1-phosphate. ATP + L-Rhamnulose <=> ADP + L-Rhamnulose 1-phosphate (R03014, EC 2.7.1.5). Catalysed by rhamnulokinase: Cmaq_0709.
L-Rhamnonate <=> 2-Dehydro-3-deoxy-L-rhamnonate. L-Rhamnonate <=> 2-Dehydro-3-deoxy-L-rhamnonate + H2O (R03774, EC 4.2.1.90). Catalysed by L-rhamnonate dehydratase: Cmaq_0174.
N-Succinyl-LL-2,6-diaminoheptanedioate <=> LL-2,6-Diaminoheptanedioate. N-Succinyl-LL-2,6-diaminoheptanedioate + H2O <=> Succinate + LL-2,6-Diaminoheptanedioate (R02734, EC 3.5.1.18). Catalysed by succinyl-diaminopimelate desuccinylase: Cmaq_0113, Cmaq_0553.
meso-2,6-Diaminoheptanedioate <=> L-Lysine. meso-2,6-Diaminoheptanedioate <=> L-Lysine + CO2 (R00451, EC 4.1.1.20). Catalysed by diaminopimelate decarboxylase: Cmaq_0523.
L-Fuculose 1-phosphate <=> (S)-Lactaldehyde + Glycerone phosphate. L-Fuculose 1-phosphate <=> Glycerone phosphate + (S)-Lactaldehyde (R02262, EC 4.1.2.17). Catalysed by L-fuculose-phosphate aldolase: Cmaq_0711, Cmaq_1697.
2-Carboxy-2,5-dihydro-5-oxofuran-2-acetate <=> 2-Oxo-2,3-dihydrofuran-5-acetate. 2-Carboxy-2,5-dihydro-5-oxofuran-2-acetate <=> 2-Oxo-2,3-dihydrofuran-5-acetate + CO2 (R03470, EC 4.1.1.44). Catalysed by 4-carboxymuconolactone decarboxylase: Cmaq_0470.
Protoanemonin <=> cis-Acetylacrylate. Protoanemonin + H2O <=> cis-Acetylacrylate (R05510, EC 3.1.1.45). Catalysed by carboxymethylenebutenolidase: Cmaq_1491.
cis-4-Carboxymethylenebut-2-en-4-olide <=> 2-Maleylacetate. cis-4-Carboxymethylenebut-2-en-4-olide + H2O <=> 2-Maleylacetate (R03893, EC 3.1.1.45). Catalysed by carboxymethylenebutenolidase: Cmaq_1491.
trans-3-Chloro-2-propene-1-ol <=> trans-3-Chloroallyl aldehyde. trans-3-Chloro-2-propene-1-ol + NAD+ <=> trans-3-Chloroallyl aldehyde + NADH + H+ (R05233, EC 1.1.1.1). Catalysed by alcohol dehydrogenase, propanol-preferring: Cmaq_0914, Cmaq_1719.
cis-3-Chloro-2-propene-1-ol <=> cis-3-Chloroallyl aldehyde. cis-3-Chloro-2-propene-1-ol + NAD+ <=> cis-3-Chloroallyl aldehyde + NADH + H+ (R05234, EC 1.1.1.1). Catalysed by alcohol dehydrogenase, propanol-preferring: Cmaq_0914, Cmaq_1719.
Lactoyl-CoA <=> (S)-Lactate. Lactoyl-CoA + Acetate <=> (S)-Lactate + Acetyl-CoA (R05508, EC 2.8.3.1). Catalysed by propionate CoA-transferase: Cmaq_0421.
cis-2-Chloro-4-carboxymethylenebut-2-en-1,4-olide <=> 2-Chloromaleylacetate. cis-2-Chloro-4-carboxymethylenebut-2-en-1,4-olide + H2O <=> 2-Chloromaleylacetate (R05511, EC 3.1.1.45). Catalysed by carboxymethylenebutenolidase: Cmaq_1491.
trans-4-Carboxymethylenebut-2-en-4-olide <=> 2-Maleylacetate. trans-4-Carboxymethylenebut-2-en-4-olide + H2O <=> 2-Maleylacetate (R06838, EC 3.1.1.45). Catalysed by carboxymethylenebutenolidase: Cmaq_1491.
D-Mannonate <=> 2-Dehydro-3-deoxy-D-gluconate. D-Mannonate <=> 2-Dehydro-3-deoxy-D-gluconate + H2O (R05606, EC 4.2.1.8). Catalysed by mannonate dehydratase: Cmaq_1160, Cmaq_1821.
2,5-Dichloro-carboxymethylenebut-2-en-4-olide <=> 2,5-Dichloro-4-oxohex-2-enedioate. 2,5-Dichloro-carboxymethylenebut-2-en-4-olide + H2O <=> 2,5-Dichloro-4-oxohex-2-enedioate (R06835, EC 3.1.1.45). Catalysed by carboxymethylenebutenolidase: Cmaq_1491.
1-Hydroxymethylnaphthalene <=> 1-Naphthaldehyde. 1-Hydroxymethylnaphthalene + NAD+ <=> 1-Naphthaldehyde + NADH + H+ (R06917, EC 1.1.1.1). Catalysed by alcohol dehydrogenase, propanol-preferring: Cmaq_0914, Cmaq_1719.
(2-Naphthyl)methanol <=> 2-Naphthaldehyde. (2-Naphthyl)methanol + NAD+ <=> 2-Naphthaldehyde + NADH + H+ (R06927, EC 1.1.1.1). Catalysed by alcohol dehydrogenase, propanol-preferring: Cmaq_0914, Cmaq_1719.
2,4-Diamino-6-nitrotoluene <=> 2,4-Diamino-6-hydroxylaminotoluene (R08034, EC 1.2.7.1). Catalysed by pyruvate ferredoxin oxidoreductase alpha subunit: Cmaq_1712, Cmaq_1861; pyruvate ferredoxin oxidoreductase beta subunit: Cmaq_1713, Cmaq_1860; pyruvate ferredoxin oxidoreductase delta subunit: Cmaq_1711, Cmaq_1862; pyruvate ferredoxin oxidoreductase gamma subunit: Cmaq_1710, Cmaq_1863.
2,4-Diamino-6-hydroxylaminotoluene <=> 2,4,6-Triaminotoluene (R08035, EC 1.8.1.22). Catalysed by dissimilatory sulfite reductase alpha subunit: Cmaq_0853; dissimilatory sulfite reductase beta subunit: Cmaq_0854.
5-Fluoromuconolactone <=> 2-Maleylacetate. 5-Fluoromuconolactone + H2O <=> 2-Maleylacetate + Hydrofluoric acid (R08120, EC 3.1.1.45). Catalysed by carboxymethylenebutenolidase: Cmaq_1491.
4-Fluoromuconolactone <=> 2-Maleylacetate. 4-Fluoromuconolactone + H2O <=> 2-Maleylacetate + Hydrofluoric acid (R08121, EC 3.1.1.45). Catalysed by carboxymethylenebutenolidase: Cmaq_1491.
2,3,5-Trichlorodienelactone <=> 2,3,5-Trichloromaleylacetate. 2,3,5-Trichlorodienelactone + H2O <=> 2,3,5-Trichloromaleylacetate (R09136, EC 3.1.1.45). Catalysed by carboxymethylenebutenolidase: Cmaq_1491.
3-Chloro-2-methyldienelactone <=> 3-Chloro-2-methylmaleylacetate. 3-Chloro-2-methyldienelactone + H2O <=> 3-Chloro-2-methylmaleylacetate (R09220, EC 3.1.1.45). Catalysed by carboxymethylenebutenolidase: Cmaq_1491.
2-Chloro-5-methyl-cis-dienelactone <=> 2-Chloro-5-methylmaleylacetate. 2-Chloro-5-methyl-cis-dienelactone + H2O <=> 2-Chloro-5-methylmaleylacetate (R09222, EC 3.1.1.45). Catalysed by carboxymethylenebutenolidase: Cmaq_1491.

Other genes on the map:
Cmaq_1304: Alcohol dehydrogenase GroES domain protein [K22969; EC 1.1.1.47]
Cmaq_1005: Cupin 2 conserved barrel domain protein [K26933; EC 4.2.99.25]

Modules complete in this genome:
Pentose phosphate pathway, archaea, fructose-6P => ribose-5P (M00580)
CAM (Crassulacean acid metabolism), dark (M00168)
Methylcitrate cycle (M00982)
Sulfur reduction, sulfur => sulfide (M00986)
